Pathway: Degradation of aromatic compounds - Salmonella enterica subsp. enterica serovar Pullorum
KEGG pathway seep01220
Organism: Salmonella enterica subsp. enterica serovar Pullorum (Prokaryotes > Bacteria > Enterobacteria > Salmonella)
The steps and any description are KEGG's general ones. This genome's genes are matched to them by orthology.
Class: Pathway map

## Homoprotocatechuate degradation, homoprotocatechuate => 2-oxohept-3-enedioate (module M00533, complete in this genome)
1) 3,4-Dihydroxyphenylacetate => 2-Hydroxy-5-carboxymethylmuconate semialdehyde. 3,4-Dihydroxyphenylacetate + Oxygen <=> 2-Hydroxy-5-carboxymethylmuconate semialdehyde (R03303, EC 1.13.11.15). Catalysed by 3,4-dihydroxyphenylacetate 2,3-dioxygenase: I137_08880.
2) 2-Hydroxy-5-carboxymethylmuconate semialdehyde => 5-Carboxymethyl-2-hydroxymuconate. 2-Hydroxy-5-carboxymethylmuconate semialdehyde + NAD+ + H2O <=> 5-Carboxymethyl-2-hydroxymuconate + NADH + H+ (R04418, EC 1.2.1.60). Catalysed by 5-carboxymethyl-2-hydroxymuconic-semialdehyde dehydrogenase: I137_08885.
3) 5-Carboxymethyl-2-hydroxymuconate <=> 5-Carboxy-2-oxohept-3-enedioate (R04379, EC 5.3.3.10). Catalysed by 5-carboxymethyl-2-hydroxymuconate isomerase: I137_08875.
4) 5-Carboxy-2-oxohept-3-enedioate => 2-Hydroxyhepta-2,4-dienedioate. 5-Carboxy-2-oxohept-3-enedioate <=> 2-Hydroxyhepta-2,4-dienedioate + CO2 (R04380, EC 4.1.1.68). Catalysed by 5-oxopent-3-ene-1,2,5-tricarboxylate decarboxylase / 2-hydroxyhepta-2,4-diene-1,7-dioate isomerase: I137_08890.
5) 2-Hydroxyhepta-2,4-dienedioate => 2-Oxohept-3-enedioate. 2-Oxohept-3-enedioate <=> 2-Hydroxyhepta-2,4-dienedioate (R04134, EC 5.3.3.-). Catalysed by 5-oxopent-3-ene-1,2,5-tricarboxylate decarboxylase / 2-hydroxyhepta-2,4-diene-1,7-dioate isomerase: I137_08890.

## Further reactions
Acetaldehyde => Acetyl-CoA. Acetaldehyde + CoA + NAD+ <=> Acetyl-CoA + NADH + H+ (R00228, EC 1.2.1.10). Catalysed by acetaldehyde dehydrogenase / alcohol dehydrogenase: I137_07055.
Phenol => 4-Hydroxybenzoate. 4-Hydroxybenzoate <=> Phenol + CO2 (R01238, EC 4.1.1.61). Catalysed by vanillate/4-hydroxybenzoate decarboxylase subunit C: I137_13910; flavin prenyltransferase: I137_02440, I137_13905; vanillate/4-hydroxybenzoate decarboxylase subunit D: I137_13915.
4-Hydroxyphenylacetate => 3,4-Dihydroxyphenylacetate. 4-Hydroxyphenylacetate + Oxygen + NADH + H+ <=> 3,4-Dihydroxyphenylacetate + NAD+ + H2O (R02698, EC 1.14.14.9). Catalysed by 4-hydroxyphenylacetate 3-monooxygenase: I137_08900; flavin reductase (NADH): hpaC (I137_08905).
1-Hydroxymethylnaphthalene => 1-Naphthaldehyde. 1-Hydroxymethylnaphthalene + NAD+ <=> 1-Naphthaldehyde + NADH + H+ (R06917, EC 1.1.1.1). Catalysed by S-(hydroxymethyl)glutathione dehydrogenase / alcohol dehydrogenase: I137_06510; acetaldehyde dehydrogenase / alcohol dehydrogenase: I137_07055; alcohol dehydrogenase, propanol-preferring: adhP (I137_06385); alcohol dehydrogenase: I137_17400.
(2-Naphthyl)methanol => 2-Naphthaldehyde. (2-Naphthyl)methanol + NAD+ <=> 2-Naphthaldehyde + NADH + H+ (R06927, EC 1.1.1.1). Catalysed by S-(hydroxymethyl)glutathione dehydrogenase / alcohol dehydrogenase: I137_06510; acetaldehyde dehydrogenase / alcohol dehydrogenase: I137_07055; alcohol dehydrogenase, propanol-preferring: adhP; alcohol dehydrogenase: I137_17400.

## Modules complete in this genome
Homoprotocatechuate degradation, homoprotocatechuate => 2-oxohept-3-enedioate (M00533)
